Metabolic pathways - Chelonia mydas (green sea turtle) (part 1 of 13)
KEGG pathway cmy01100
Organism: Chelonia mydas (green sea turtle) (Eukaryotes > Animals > Reptiles > Testudines)
Genes are placed on KEGG's reference pathway by orthology. The organism may not use every step.
Class: Pathway map

[Fatty acid biosynthesis, elongation (module M00083, complete in this genome)]
(1) Acetyl-[acyl-carrier protein] + Malonyl-[acyl-carrier protein] <=> Acetoacetyl-[acp]. Acetyl-[acyl-carrier protein] + Malonyl-[acyl-carrier protein] <=> Acetoacetyl-[acp] + CO2 + Acyl-carrier protein (R04355, EC 2.3.1.179, 2.3.1.85). Catalysed by fatty acid synthase, animal type: FASN (102933656); 3-oxoacyl-[acyl-carrier-protein] synthase II: OXSM (102929849).
(2) Acetoacetyl-[acp] <=> (3R)-3-Hydroxybutanoyl-[acyl-carrier protein]. (3R)-3-Hydroxybutanoyl-[acyl-carrier protein] + NADP+ <=> Acetoacetyl-[acp] + NADPH + H+ (R04533, EC 2.3.1.85, 1.1.1.-). Catalysed by fatty acid synthase, animal type: FASN; carbonyl reductase 4 / 3-oxoacyl-[acyl-carrier protein] reductase beta subunit: CBR4 (102931938).
(3) (3R)-3-Hydroxybutanoyl-[acyl-carrier protein] <=> But-2-enoyl-[acyl-carrier protein]. (3R)-3-Hydroxybutanoyl-[acyl-carrier protein] <=> But-2-enoyl-[acyl-carrier protein] + H2O (R04428, EC 2.3.1.85, 4.2.1.-). Catalysed by fatty acid synthase, animal type: FASN; 3-hydroxyacyl-thioester dehydratase, animal type: HTD2 (114020856).
(4) But-2-enoyl-[acyl-carrier protein] <=> Butyryl-[acp]. Butyryl-[acp] + NADP+ <=> But-2-enoyl-[acyl-carrier protein] + NADPH + H+ (R04430, EC 2.3.1.85, 1.3.1.-). Catalysed by fatty acid synthase, animal type: FASN; mitochondrial enoyl-[acyl-carrier protein] reductase / trans-2-enoyl-CoA reductase: MECR (102931172).
(5) Butyryl-[acp] + Malonyl-[acyl-carrier protein] <=> 3-Oxohexanoyl-[acp]. Butyryl-[acp] + Malonyl-[acyl-carrier protein] <=> 3-Oxohexanoyl-[acp] + CO2 + Acyl-carrier protein (R04952, EC 2.3.1.179, 2.3.1.85). Catalysed by fatty acid synthase, animal type: FASN; 3-oxoacyl-[acyl-carrier-protein] synthase II: OXSM.
(6) 3-Oxohexanoyl-[acp] <=> (3R)-3-Hydroxyhexanoyl-[acyl-carrier protein]. (3R)-3-Hydroxyhexanoyl-[acyl-carrier protein] + NADP+ <=> 3-Oxohexanoyl-[acp] + NADPH + H+ (R04953, EC 2.3.1.85, 1.1.1.-). Catalysed by fatty acid synthase, animal type: FASN; carbonyl reductase 4 / 3-oxoacyl-[acyl-carrier protein] reductase beta subunit: CBR4.
(7) (3R)-3-Hydroxyhexanoyl-[acyl-carrier protein] <=> trans-Hex-2-enoyl-[acp]. (3R)-3-Hydroxyhexanoyl-[acyl-carrier protein] <=> trans-Hex-2-enoyl-[acp] + H2O (R04954, EC 2.3.1.85, 4.2.1.-). Catalysed by fatty acid synthase, animal type: FASN; 3-hydroxyacyl-thioester dehydratase, animal type: HTD2.
(8) trans-Hex-2-enoyl-[acp] <=> Hexanoyl-[acp]. Hexanoyl-[acp] + NADP+ <=> trans-Hex-2-enoyl-[acp] + NADPH + H+ (R04956, EC 2.3.1.85, 1.3.1.-). Catalysed by fatty acid synthase, animal type: FASN; mitochondrial enoyl-[acyl-carrier protein] reductase / trans-2-enoyl-CoA reductase: MECR.
(9) Hexanoyl-[acp] + Malonyl-[acyl-carrier protein] <=> 3-Oxooctanoyl-[acp]. Hexanoyl-[acp] + Malonyl-[acyl-carrier protein] <=> 3-Oxooctanoyl-[acp] + CO2 + Acyl-carrier protein (R04957, EC 2.3.1.179, 2.3.1.85). Catalysed by fatty acid synthase, animal type: FASN; 3-oxoacyl-[acyl-carrier-protein] synthase II: OXSM.
(10) 3-Oxooctanoyl-[acp] <=> (3R)-3-Hydroxyoctanoyl-[acyl-carrier protein]. (3R)-3-Hydroxyoctanoyl-[acyl-carrier protein] + NADP+ <=> 3-Oxooctanoyl-[acp] + NADPH + H+ (R04536, EC 2.3.1.85, 1.1.1.-). Catalysed by fatty acid synthase, animal type: FASN; carbonyl reductase 4 / 3-oxoacyl-[acyl-carrier protein] reductase beta subunit: CBR4.
(11) (3R)-3-Hydroxyoctanoyl-[acyl-carrier protein] <=> trans-Oct-2-enoyl-[acp]. (3R)-3-Hydroxyoctanoyl-[acyl-carrier protein] <=> trans-Oct-2-enoyl-[acp] + H2O (R04537, EC 2.3.1.85, 4.2.1.-). Catalysed by fatty acid synthase, animal type: FASN; 3-hydroxyacyl-thioester dehydratase, animal type: HTD2.
(12) trans-Oct-2-enoyl-[acp] <=> Octanoyl-[acp]. Octanoyl-[acp] + NADP+ <=> trans-Oct-2-enoyl-[acp] + NADPH + H+ (R04959, EC 2.3.1.85, 1.3.1.-). Catalysed by fatty acid synthase, animal type: FASN; mitochondrial enoyl-[acyl-carrier protein] reductase / trans-2-enoyl-CoA reductase: MECR.
(13) Octanoyl-[acp] + Malonyl-[acyl-carrier protein] <=> 3-Oxodecanoyl-[acp]. Octanoyl-[acp] + Malonyl-[acyl-carrier protein] <=> 3-Oxodecanoyl-[acp] + CO2 + Acyl-carrier protein (R04960, EC 2.3.1.179, 2.3.1.85). Catalysed by fatty acid synthase, animal type: FASN; 3-oxoacyl-[acyl-carrier-protein] synthase II: OXSM.
(14) 3-Oxodecanoyl-[acp] <=> (3R)-3-Hydroxydecanoyl-[acyl-carrier protein]. (3R)-3-Hydroxydecanoyl-[acyl-carrier protein] + NADP+ <=> 3-Oxodecanoyl-[acp] + NADPH (R04534, EC 2.3.1.85, 1.1.1.-). Catalysed by fatty acid synthase, animal type: FASN; carbonyl reductase 4 / 3-oxoacyl-[acyl-carrier protein] reductase beta subunit: CBR4.
(15) (3R)-3-Hydroxydecanoyl-[acyl-carrier protein] <=> trans-Dec-2-enoyl-[acp]. (3R)-3-Hydroxydecanoyl-[acyl-carrier protein] <=> trans-Dec-2-enoyl-[acp] + H2O (R04535, EC 2.3.1.85, 4.2.1.-). Catalysed by fatty acid synthase, animal type: FASN; 3-hydroxyacyl-thioester dehydratase, animal type: HTD2.
(16) trans-Dec-2-enoyl-[acp] <=> Decanoyl-[acp]. Decanoyl-[acp] + NADP+ <=> trans-Dec-2-enoyl-[acp] + NADPH + H+ (R04962, EC 2.3.1.85, 1.3.1.-). Catalysed by fatty acid synthase, animal type: FASN; mitochondrial enoyl-[acyl-carrier protein] reductase / trans-2-enoyl-CoA reductase: MECR.
(17) Decanoyl-[acp] + Malonyl-[acyl-carrier protein] <=> 3-Oxododecanoyl-[acp]. Decanoyl-[acp] + Malonyl-[acyl-carrier protein] <=> 3-Oxododecanoyl-[acp] + CO2 + Acyl-carrier protein (R04963, EC 2.3.1.179, 2.3.1.85). Catalysed by fatty acid synthase, animal type: FASN; 3-oxoacyl-[acyl-carrier-protein] synthase II: OXSM.
(18) 3-Oxododecanoyl-[acp] <=> (3R)-3-Hydroxydodecanoyl-[acyl-carrier protein]. (3R)-3-Hydroxydodecanoyl-[acyl-carrier protein] + NADP+ <=> 3-Oxododecanoyl-[acp] + NADPH + H+ (R04964, EC 2.3.1.85, 1.1.1.-). Catalysed by fatty acid synthase, animal type: FASN; carbonyl reductase 4 / 3-oxoacyl-[acyl-carrier protein] reductase beta subunit: CBR4.
(19) (3R)-3-Hydroxydodecanoyl-[acyl-carrier protein] <=> trans-Dodec-2-enoyl-[acp]. (3R)-3-Hydroxydodecanoyl-[acyl-carrier protein] <=> trans-Dodec-2-enoyl-[acp] + H2O (R04965, EC 2.3.1.85, 4.2.1.-). Catalysed by fatty acid synthase, animal type: FASN; 3-hydroxyacyl-thioester dehydratase, animal type: HTD2.
(20) trans-Dodec-2-enoyl-[acp] <=> Dodecanoyl-[acyl-carrier protein]. Dodecanoyl-[acyl-carrier protein] + NADP+ <=> trans-Dodec-2-enoyl-[acp] + NADPH + H+ (R04725, EC 2.3.1.85, 1.3.1.-). Catalysed by fatty acid synthase, animal type: FASN; mitochondrial enoyl-[acyl-carrier protein] reductase / trans-2-enoyl-CoA reductase: MECR.
(21) Dodecanoyl-[acyl-carrier protein] + Malonyl-[acyl-carrier protein] <=> 3-Oxotetradecanoyl-[acp]. Dodecanoyl-[acyl-carrier protein] + Malonyl-[acyl-carrier protein] <=> 3-Oxotetradecanoyl-[acp] + CO2 + Acyl-carrier protein (R04726, EC 2.3.1.179, 2.3.1.85). Catalysed by fatty acid synthase, animal type: FASN; 3-oxoacyl-[acyl-carrier-protein] synthase II: OXSM.
(22) 3-Oxotetradecanoyl-[acp] <=> (3R)-3-Hydroxytetradecanoyl-[acyl-carrier protein]. (3R)-3-Hydroxytetradecanoyl-[acyl-carrier protein] + NADP+ <=> 3-Oxotetradecanoyl-[acp] + NADPH + H+ (R04566, EC 2.3.1.85, 1.1.1.-). Catalysed by fatty acid synthase, animal type: FASN; carbonyl reductase 4 / 3-oxoacyl-[acyl-carrier protein] reductase beta subunit: CBR4.
(23) (3R)-3-Hydroxytetradecanoyl-[acyl-carrier protein] <=> trans-Tetradec-2-enoyl-[acp]. (3R)-3-Hydroxytetradecanoyl-[acyl-carrier protein] <=> trans-Tetradec-2-enoyl-[acp] + H2O (R04568, EC 2.3.1.85, 4.2.1.-). Catalysed by fatty acid synthase, animal type: FASN; 3-hydroxyacyl-thioester dehydratase, animal type: HTD2.
(24) trans-Tetradec-2-enoyl-[acp] <=> Tetradecanoyl-[acp]. Tetradecanoyl-[acp] + NADP+ <=> trans-Tetradec-2-enoyl-[acp] + NADPH + H+ (R04967, EC 2.3.1.85, 1.3.1.-). Catalysed by fatty acid synthase, animal type: FASN; mitochondrial enoyl-[acyl-carrier protein] reductase / trans-2-enoyl-CoA reductase: MECR.
(25) Tetradecanoyl-[acp] + Malonyl-[acyl-carrier protein] <=> 3-Oxohexadecanoyl-[acp]. Tetradecanoyl-[acp] + Malonyl-[acyl-carrier protein] <=> 3-Oxohexadecanoyl-[acp] + CO2 + Acyl-carrier protein (R04968, EC 2.3.1.179, 2.3.1.85). Catalysed by fatty acid synthase, animal type: FASN; 3-oxoacyl-[acyl-carrier-protein] synthase II: OXSM.
(26) 3-Oxohexadecanoyl-[acp] <=> (3R)-3-Hydroxypalmitoyl-[acyl-carrier protein]. (3R)-3-Hydroxypalmitoyl-[acyl-carrier protein] + NADP+ <=> 3-Oxohexadecanoyl-[acp] + NADPH + H+ (R04543, EC 2.3.1.85, 1.1.1.-). Catalysed by fatty acid synthase, animal type: FASN; carbonyl reductase 4 / 3-oxoacyl-[acyl-carrier protein] reductase beta subunit: CBR4.
(27) (3R)-3-Hydroxypalmitoyl-[acyl-carrier protein] <=> trans-Hexadec-2-enoyl-[acp]. (3R)-3-Hydroxypalmitoyl-[acyl-carrier protein] <=> trans-Hexadec-2-enoyl-[acp] + H2O (R04544, EC 2.3.1.85, 4.2.1.-). Catalysed by fatty acid synthase, animal type: FASN; 3-hydroxyacyl-thioester dehydratase, animal type: HTD2.
(28) trans-Hexadec-2-enoyl-[acp] <=> Hexadecanoyl-[acp]. Hexadecanoyl-[acp] + NADP+ <=> trans-Hexadec-2-enoyl-[acp] + NADPH + H+ (R04970, EC 2.3.1.85, 1.3.1.-). Catalysed by fatty acid synthase, animal type: FASN; mitochondrial enoyl-[acyl-carrier protein] reductase / trans-2-enoyl-CoA reductase: MECR.

[beta-Oxidation (module M00087, complete in this genome)]
(1) Palmitoyl-CoA <=> trans-Hexadec-2-enoyl-CoA. Palmitoyl-CoA + FAD <=> trans-Hexadec-2-enoyl-CoA + FADH2 (R01279, EC 1.3.3.6, 1.3.8.7, 1.3.8.8, 1.3.8.9). Catalysed by acyl-CoA oxidase: ACOX1 (102942495), ACOX3 (102945590); acyl-CoA dehydrogenase: ACADM (102940018); long-chain-acyl-CoA dehydrogenase: ACADL (102941001); very long chain acyl-CoA dehydrogenase: ACADVL (102938508).
(2) trans-Hexadec-2-enoyl-CoA <=> (S)-3-Hydroxyhexadecanoyl-CoA. (S)-3-Hydroxyhexadecanoyl-CoA <=> trans-Hexadec-2-enoyl-CoA + H2O (R04738, EC 4.2.1.17). Catalysed by enoyl-CoA hydratase: ECHS1 (102934831); enoyl-CoA hydratase / 3-hydroxyacyl-CoA dehydrogenase / 3,2-trans-enoyl-CoA isomerase: EHHADH (102939101); enoyl-CoA hydratase / long-chain 3-hydroxyacyl-CoA dehydrogenase: HADHA (102938765).
(3) (S)-3-Hydroxyhexadecanoyl-CoA <=> 3-Oxopalmitoyl-CoA. (S)-3-Hydroxyhexadecanoyl-CoA + NAD+ <=> 3-Oxopalmitoyl-CoA + NADH + H+ (R04737, EC 1.1.1.211, 1.1.1.35). Catalysed by 3-hydroxyacyl-CoA dehydrogenase: HADH (102929959); enoyl-CoA hydratase / 3-hydroxyacyl-CoA dehydrogenase / 3,2-trans-enoyl-CoA isomerase: EHHADH; enoyl-CoA hydratase / long-chain 3-hydroxyacyl-CoA dehydrogenase: HADHA.
(4) 3-Oxopalmitoyl-CoA <=> Tetradecanoyl-CoA + Acetyl-CoA. Tetradecanoyl-CoA + Acetyl-CoA <=> CoA + 3-Oxopalmitoyl-CoA (R03991, EC 2.3.1.16). Catalysed by acetyl-CoA acyltransferase 2: ACAA2 (102938453); acetyl-CoA acyltransferase: HADHB (102938987); acetyl-CoA acyltransferase 1: ACAA1 (102932084).
(5) Tetradecanoyl-CoA <=> trans-Tetradec-2-enoyl-CoA. Tetradecanoyl-CoA + FAD <=> trans-Tetradec-2-enoyl-CoA + FADH2 (R03990, EC 1.3.3.6, 1.3.8.7, 1.3.8.8, 1.3.8.9). Catalysed by acyl-CoA oxidase: ACOX1, ACOX3; acyl-CoA dehydrogenase: ACADM; long-chain-acyl-CoA dehydrogenase: ACADL; very long chain acyl-CoA dehydrogenase: ACADVL.
(6) trans-Tetradec-2-enoyl-CoA <=> (S)-3-Hydroxytetradecanoyl-CoA. (S)-3-Hydroxytetradecanoyl-CoA <=> trans-Tetradec-2-enoyl-CoA + H2O (R04740, EC 4.2.1.17). Catalysed by enoyl-CoA hydratase: ECHS1; enoyl-CoA hydratase / 3-hydroxyacyl-CoA dehydrogenase / 3,2-trans-enoyl-CoA isomerase: EHHADH; enoyl-CoA hydratase / long-chain 3-hydroxyacyl-CoA dehydrogenase: HADHA.
(7) (S)-3-Hydroxytetradecanoyl-CoA <=> 3-Oxotetradecanoyl-CoA. (S)-3-Hydroxytetradecanoyl-CoA + NAD+ <=> 3-Oxotetradecanoyl-CoA + NADH (R04739, EC 1.1.1.211, 1.1.1.35). Catalysed by 3-hydroxyacyl-CoA dehydrogenase: HADH; enoyl-CoA hydratase / 3-hydroxyacyl-CoA dehydrogenase / 3,2-trans-enoyl-CoA isomerase: EHHADH; enoyl-CoA hydratase / long-chain 3-hydroxyacyl-CoA dehydrogenase: HADHA.
(8) 3-Oxotetradecanoyl-CoA <=> Lauroyl-CoA + Acetyl-CoA. Lauroyl-CoA + Acetyl-CoA <=> CoA + 3-Oxotetradecanoyl-CoA (R03858, EC 2.3.1.16). Catalysed by acetyl-CoA acyltransferase 2: ACAA2; acetyl-CoA acyltransferase: HADHB; acetyl-CoA acyltransferase 1: ACAA1.
(9) Lauroyl-CoA <=> 2-trans-Dodecenoyl-CoA. Lauroyl-CoA + FAD <=> 2-trans-Dodecenoyl-CoA + FADH2 (R03857, EC 1.3.3.6, 1.3.8.7, 1.3.8.8). Catalysed by acyl-CoA oxidase: ACOX1, ACOX3; acyl-CoA dehydrogenase: ACADM; long-chain-acyl-CoA dehydrogenase: ACADL.
(10) 2-trans-Dodecenoyl-CoA <=> (S)-3-Hydroxydodecanoyl-CoA. (S)-3-Hydroxydodecanoyl-CoA <=> 2-trans-Dodecenoyl-CoA + H2O (R04170, EC 4.2.1.17). Catalysed by enoyl-CoA hydratase: ECHS1; enoyl-CoA hydratase / 3-hydroxyacyl-CoA dehydrogenase / 3,2-trans-enoyl-CoA isomerase: EHHADH; enoyl-CoA hydratase / long-chain 3-hydroxyacyl-CoA dehydrogenase: HADHA.
(11) (S)-3-Hydroxydodecanoyl-CoA <=> 3-Oxododecanoyl-CoA. (S)-3-Hydroxydodecanoyl-CoA + NAD+ <=> 3-Oxododecanoyl-CoA + NADH + H+ (R04741, EC 1.1.1.211, 1.1.1.35). Catalysed by 3-hydroxyacyl-CoA dehydrogenase: HADH; enoyl-CoA hydratase / 3-hydroxyacyl-CoA dehydrogenase / 3,2-trans-enoyl-CoA isomerase: EHHADH; enoyl-CoA hydratase / long-chain 3-hydroxyacyl-CoA dehydrogenase: HADHA.
(12) 3-Oxododecanoyl-CoA <=> Decanoyl-CoA + Acetyl-CoA. Decanoyl-CoA + Acetyl-CoA <=> CoA + 3-Oxododecanoyl-CoA (R04742, EC 2.3.1.16). Catalysed by acetyl-CoA acyltransferase 2: ACAA2; acetyl-CoA acyltransferase: HADHB; acetyl-CoA acyltransferase 1: ACAA1.
(13) Decanoyl-CoA <=> trans-Dec-2-enoyl-CoA. Decanoyl-CoA + FAD <=> trans-Dec-2-enoyl-CoA + FADH2 (R04754, EC 1.3.3.6, 1.3.8.7, 1.3.8.8). Catalysed by acyl-CoA oxidase: ACOX1, ACOX3; acyl-CoA dehydrogenase: ACADM; long-chain-acyl-CoA dehydrogenase: ACADL.
(14) trans-Dec-2-enoyl-CoA <=> (S)-Hydroxydecanoyl-CoA. (S)-Hydroxydecanoyl-CoA <=> trans-Dec-2-enoyl-CoA + H2O (R04744, EC 4.2.1.17). Catalysed by enoyl-CoA hydratase: ECHS1; enoyl-CoA hydratase / 3-hydroxyacyl-CoA dehydrogenase / 3,2-trans-enoyl-CoA isomerase: EHHADH; enoyl-CoA hydratase / long-chain 3-hydroxyacyl-CoA dehydrogenase: HADHA.
(15) (S)-Hydroxydecanoyl-CoA <=> 3-Oxodecanoyl-CoA. (S)-Hydroxydecanoyl-CoA + NAD+ <=> 3-Oxodecanoyl-CoA + NADH + H+ (R04743, EC 1.1.1.211, 1.1.1.35). Catalysed by 3-hydroxyacyl-CoA dehydrogenase: HADH; enoyl-CoA hydratase / 3-hydroxyacyl-CoA dehydrogenase / 3,2-trans-enoyl-CoA isomerase: EHHADH; enoyl-CoA hydratase / long-chain 3-hydroxyacyl-CoA dehydrogenase: HADHA.
(16) 3-Oxodecanoyl-CoA <=> Octanoyl-CoA + Acetyl-CoA. Octanoyl-CoA + Acetyl-CoA <=> CoA + 3-Oxodecanoyl-CoA (R03778, EC 2.3.1.16). Catalysed by acetyl-CoA acyltransferase 2: ACAA2; acetyl-CoA acyltransferase: HADHB; acetyl-CoA acyltransferase 1: ACAA1.
(17) Octanoyl-CoA <=> trans-Oct-2-enoyl-CoA. Octanoyl-CoA + FAD <=> trans-Oct-2-enoyl-CoA + FADH2 (R03777, EC 1.3.3.6, 1.3.8.7, 1.3.8.8). Catalysed by acyl-CoA oxidase: ACOX1, ACOX3; acyl-CoA dehydrogenase: ACADM; long-chain-acyl-CoA dehydrogenase: ACADL.
(18) trans-Oct-2-enoyl-CoA <=> (S)-3-Hydroxyoctanoyl-CoA. (S)-3-Hydroxyoctanoyl-CoA <=> trans-Oct-2-enoyl-CoA + H2O (R04746, EC 4.2.1.17). Catalysed by enoyl-CoA hydratase: ECHS1; enoyl-CoA hydratase / 3-hydroxyacyl-CoA dehydrogenase / 3,2-trans-enoyl-CoA isomerase: EHHADH; enoyl-CoA hydratase / long-chain 3-hydroxyacyl-CoA dehydrogenase: HADHA.
(19) (S)-3-Hydroxyoctanoyl-CoA <=> 3-Oxooctanoyl-CoA. (S)-3-Hydroxyoctanoyl-CoA + NAD+ <=> 3-Oxooctanoyl-CoA + NADH + H+ (R04745, EC 1.1.1.211, 1.1.1.35). Catalysed by 3-hydroxyacyl-CoA dehydrogenase: HADH; enoyl-CoA hydratase / 3-hydroxyacyl-CoA dehydrogenase / 3,2-trans-enoyl-CoA isomerase: EHHADH; enoyl-CoA hydratase / long-chain 3-hydroxyacyl-CoA dehydrogenase: HADHA.
(20) 3-Oxooctanoyl-CoA <=> Hexanoyl-CoA + Acetyl-CoA. Hexanoyl-CoA + Acetyl-CoA <=> CoA + 3-Oxooctanoyl-CoA (R04747, EC 2.3.1.16). Catalysed by acetyl-CoA acyltransferase 2: ACAA2; acetyl-CoA acyltransferase: HADHB; acetyl-CoA acyltransferase 1: ACAA1.
(21) Hexanoyl-CoA <=> trans-Hex-2-enoyl-CoA. Hexanoyl-CoA + FAD <=> trans-Hex-2-enoyl-CoA + FADH2 (R04751, EC 1.3.3.6, 1.3.8.1, 1.3.8.5, 1.3.8.7, 1.3.8.8). Catalysed by acyl-CoA oxidase: ACOX1, ACOX3; butyryl-CoA dehydrogenase: ACADS (102946552); acyl-CoA dehydrogenase: ACADM; long-chain-acyl-CoA dehydrogenase: ACADL; short-chain 2-methylacyl-CoA dehydrogenase: ACADSB (102942130).
(22) trans-Hex-2-enoyl-CoA <=> (S)-Hydroxyhexanoyl-CoA. (S)-Hydroxyhexanoyl-CoA <=> trans-Hex-2-enoyl-CoA + H2O (R04749, EC 4.2.1.17). Catalysed by enoyl-CoA hydratase: ECHS1; enoyl-CoA hydratase / 3-hydroxyacyl-CoA dehydrogenase / 3,2-trans-enoyl-CoA isomerase: EHHADH; enoyl-CoA hydratase / long-chain 3-hydroxyacyl-CoA dehydrogenase: HADHA.
(23) (S)-Hydroxyhexanoyl-CoA <=> 3-Oxohexanoyl-CoA. (S)-Hydroxyhexanoyl-CoA + NAD+ <=> 3-Oxohexanoyl-CoA + NADH + H+ (R04748, EC 1.1.1.211, 1.1.1.35). Catalysed by 3-hydroxyacyl-CoA dehydrogenase: HADH; enoyl-CoA hydratase / 3-hydroxyacyl-CoA dehydrogenase / 3,2-trans-enoyl-CoA isomerase: EHHADH; enoyl-CoA hydratase / long-chain 3-hydroxyacyl-CoA dehydrogenase: HADHA.
(24) 3-Oxohexanoyl-CoA <=> Butanoyl-CoA + Acetyl-CoA. Acetyl-CoA + Butanoyl-CoA <=> CoA + 3-Oxohexanoyl-CoA (R01177, EC 2.3.1.16, 2.3.1.9). Catalysed by acetyl-CoA C-acetyltransferase: ACAT1 (102935749), ACAT2 (102937367); acetyl-CoA acyltransferase 2: ACAA2; acetyl-CoA acyltransferase: HADHB; acetyl-CoA acyltransferase 1: ACAA1.
(25) Butanoyl-CoA <=> Crotonoyl-CoA. Butanoyl-CoA + FAD <=> FADH2 + Crotonoyl-CoA (R01175, EC 1.3.3.6, 1.3.8.1, 1.3.8.7). Catalysed by acyl-CoA oxidase: ACOX1, ACOX3; butyryl-CoA dehydrogenase: ACADS; acyl-CoA dehydrogenase: ACADM; short-chain 2-methylacyl-CoA dehydrogenase: ACADSB.
(26) Crotonoyl-CoA <=> (S)-3-Hydroxybutanoyl-CoA. (S)-3-Hydroxybutanoyl-CoA <=> Crotonoyl-CoA + H2O (R03026, EC 4.2.1.17). Catalysed by enoyl-CoA hydratase: ECHS1; enoyl-CoA hydratase / 3-hydroxyacyl-CoA dehydrogenase / 3,2-trans-enoyl-CoA isomerase: EHHADH; enoyl-CoA hydratase / long-chain 3-hydroxyacyl-CoA dehydrogenase: HADHA.
(27) (S)-3-Hydroxybutanoyl-CoA <=> Acetoacetyl-CoA. (S)-3-Hydroxybutanoyl-CoA + NAD+ <=> Acetoacetyl-CoA + NADH + H+ (R01975, EC 1.1.1.35). Catalysed by 3-hydroxyacyl-CoA dehydrogenase: HADH; enoyl-CoA hydratase / 3-hydroxyacyl-CoA dehydrogenase / 3,2-trans-enoyl-CoA isomerase: EHHADH.
(28) Acetoacetyl-CoA <=> Acetyl-CoA. 2 Acetyl-CoA <=> CoA + Acetoacetyl-CoA (R00238, EC 2.3.1.16, 2.3.1.9). Catalysed by acetyl-CoA C-acetyltransferase: ACAT1, ACAT2; acetyl-CoA acyltransferase 2: ACAA2; acetyl-CoA acyltransferase: HADHB; acetyl-CoA acyltransferase 1: ACAA1.

[Fatty acid elongation in mitochondria (module M00085, complete in this genome)]
(1) Acyl-CoA + Acetyl-CoA => 3-Oxoacyl-CoA. Acyl-CoA + Acetyl-CoA <=> CoA + 3-Oxoacyl-CoA (R00391, EC 2.3.1.16). Catalysed by acetyl-CoA acyltransferase 2: ACAA2; acetyl-CoA acyltransferase: HADHB.
(2) 3-Oxoacyl-CoA => (3S)-3-Hydroxyacyl-CoA. (3S)-3-Hydroxyacyl-CoA + NAD+ <=> 3-Oxoacyl-CoA + NADH + H+ (R01778, EC 1.1.1.211, 1.1.1.35). Catalysed by 3-hydroxyacyl-CoA dehydrogenase: HADH; enoyl-CoA hydratase / long-chain 3-hydroxyacyl-CoA dehydrogenase: HADHA.
(3) (3S)-3-Hydroxyacyl-CoA => trans-2,3-Dehydroacyl-CoA. (3S)-3-Hydroxyacyl-CoA <=> trans-2,3-Dehydroacyl-CoA + H2O (R02685, EC 4.2.1.17). Catalysed by enoyl-CoA hydratase: ECHS1; enoyl-CoA hydratase / long-chain 3-hydroxyacyl-CoA dehydrogenase: HADHA.
(4) trans-2,3-Dehydroacyl-CoA => Acyl-CoA. Acyl-CoA + NADP+ <=> trans-2,3-Dehydroacyl-CoA + NADPH + H+ (R07162, EC 1.3.1.38). Catalysed by mitochondrial enoyl-[acyl-carrier protein] reductase / trans-2-enoyl-CoA reductase: MECR.
(5) From the substrate of step 1: Butanoyl-CoA + Acetyl-CoA <=> 3-Oxohexanoyl-CoA. Reaction R01177 (ACAT1, ACAT2, ACAA2, HADHB, ACAA1), as in step 24 of module M00087.
(6) 3-Oxohexanoyl-CoA <=> (S)-Hydroxyhexanoyl-CoA. Reaction R04748 (HADH, EHHADH, HADHA), as in step 23 of module M00087.
(7) (S)-Hydroxyhexanoyl-CoA <=> trans-Hex-2-enoyl-CoA. Reaction R04749 (ECHS1, EHHADH, HADHA), as in step 22 of module M00087.
(8) trans-Hex-2-enoyl-CoA <=> Hexanoyl-CoA. trans-Hex-2-enoyl-CoA + NADPH + H+ <=> Hexanoyl-CoA + NADP+ (R06985, EC 1.3.1.38). Catalysed by mitochondrial enoyl-[acyl-carrier protein] reductase / trans-2-enoyl-CoA reductase: MECR.
(9) Hexanoyl-CoA + Acetyl-CoA <=> 3-Oxooctanoyl-CoA. Reaction R04747 (ACAA2, HADHB, ACAA1), as in step 20 of module M00087.
(10) 3-Oxooctanoyl-CoA <=> (S)-3-Hydroxyoctanoyl-CoA. Reaction R04745 (HADH, EHHADH, HADHA), as in step 19 of module M00087.
(11) (S)-3-Hydroxyoctanoyl-CoA <=> trans-Oct-2-enoyl-CoA. Reaction R04746 (ECHS1, EHHADH, HADHA), as in step 18 of module M00087.
(12) trans-Oct-2-enoyl-CoA <=> Octanoyl-CoA. Octanoyl-CoA + NADP+ <=> trans-Oct-2-enoyl-CoA + NADPH + H+ (R03776, EC 1.3.1.38). Catalysed by mitochondrial enoyl-[acyl-carrier protein] reductase / trans-2-enoyl-CoA reductase: MECR.
(13) Octanoyl-CoA + Acetyl-CoA <=> 3-Oxodecanoyl-CoA. Reaction R03778 (ACAA2, HADHB, ACAA1), as in step 16 of module M00087.
(14) 3-Oxodecanoyl-CoA <=> (S)-Hydroxydecanoyl-CoA. Reaction R04743 (HADH, EHHADH, HADHA), as in step 15 of module M00087.
(15) (S)-Hydroxydecanoyl-CoA <=> trans-Dec-2-enoyl-CoA. Reaction R04744 (ECHS1, EHHADH, HADHA), as in step 14 of module M00087.
(16) trans-Dec-2-enoyl-CoA <=> Decanoyl-CoA. Decanoyl-CoA + NADP+ <=> trans-Dec-2-enoyl-CoA + NADPH + H+ (R04753, EC 1.3.1.38). Catalysed by mitochondrial enoyl-[acyl-carrier protein] reductase / trans-2-enoyl-CoA reductase: MECR.
(17) Decanoyl-CoA + Acetyl-CoA <=> 3-Oxododecanoyl-CoA. Reaction R04742 (ACAA2, HADHB, ACAA1), as in step 12 of module M00087.
(18) 3-Oxododecanoyl-CoA <=> (S)-3-Hydroxydodecanoyl-CoA. Reaction R04741 (HADH, EHHADH, HADHA), as in step 11 of module M00087.
(19) (S)-3-Hydroxydodecanoyl-CoA <=> 2-trans-Dodecenoyl-CoA. Reaction R04170 (ECHS1, EHHADH, HADHA), as in step 10 of module M00087.
(20) 2-trans-Dodecenoyl-CoA <=> Lauroyl-CoA. Lauroyl-CoA + NADP+ <=> 2-trans-Dodecenoyl-CoA + NADPH + H+ (R03856, EC 1.3.1.38). Catalysed by mitochondrial enoyl-[acyl-carrier protein] reductase / trans-2-enoyl-CoA reductase: MECR.
(21) Lauroyl-CoA + Acetyl-CoA <=> 3-Oxotetradecanoyl-CoA. Reaction R03858 (ACAA2, HADHB, ACAA1), as in step 8 of module M00087.
(22) 3-Oxotetradecanoyl-CoA <=> (S)-3-Hydroxytetradecanoyl-CoA. Reaction R04739 (HADH, EHHADH, HADHA), as in step 7 of module M00087.
(23) (S)-3-Hydroxytetradecanoyl-CoA <=> trans-Tetradec-2-enoyl-CoA. Reaction R04740 (ECHS1, EHHADH, HADHA), as in step 6 of module M00087.
(24) trans-Tetradec-2-enoyl-CoA <=> Tetradecanoyl-CoA. Tetradecanoyl-CoA + NADP+ <=> trans-Tetradec-2-enoyl-CoA + NADPH + H+ (R03989, EC 1.3.1.38). Catalysed by mitochondrial enoyl-[acyl-carrier protein] reductase / trans-2-enoyl-CoA reductase: MECR.
(25) Tetradecanoyl-CoA + Acetyl-CoA <=> 3-Oxopalmitoyl-CoA. Reaction R03991 (ACAA2, HADHB, ACAA1), as in step 4 of module M00087.
(26) 3-Oxopalmitoyl-CoA <=> (S)-3-Hydroxyhexadecanoyl-CoA. Reaction R04737 (HADH, EHHADH, HADHA), as in step 3 of module M00087.
(27) (S)-3-Hydroxyhexadecanoyl-CoA <=> trans-Hexadec-2-enoyl-CoA. Reaction R04738 (ECHS1, EHHADH, HADHA), as in step 2 of module M00087.
(28) trans-Hexadec-2-enoyl-CoA <=> Palmitoyl-CoA. Palmitoyl-CoA + NADP+ <=> trans-Hexadec-2-enoyl-CoA + NADPH + H+ (R01278, EC 1.3.1.38). Catalysed by mitochondrial enoyl-[acyl-carrier protein] reductase / trans-2-enoyl-CoA reductase: MECR.

[Cholesterol biosynthesis, FPP => cholesterol (module M00101, complete in this genome)]
(1) trans,trans-Farnesyl diphosphate <=> Presqualene diphosphate. 2 trans,trans-Farnesyl diphosphate <=> Diphosphate + Presqualene diphosphate (R00702, EC 2.5.1.21). Catalysed by farnesyl-diphosphate farnesyltransferase: 102929796, 102930012.
(2) Presqualene diphosphate <=> Squalene. Presqualene diphosphate + NADPH + H+ <=> Diphosphate + Squalene + NADP+ (R02872, EC 2.5.1.21). Catalysed by farnesyl-diphosphate farnesyltransferase: 102929796, 102930012.
(3) Squalene <=> (S)-2,3-Epoxysqualene. Squalene + Oxygen + [Reduced NADPH---hemoprotein reductase] <=> (S)-2,3-Epoxysqualene + [Oxidized NADPH---hemoprotein reductase] + H2O (R02874, EC 1.14.14.17). Catalysed by squalene monooxygenase: SQLE (102929627).
(4) (S)-2,3-Epoxysqualene <=> Lanosterol (R03199, EC 5.4.99.7). Catalysed by lanosterol synthase: LSS (102946034).
(5) Lanosterol <=> 4,4-Dimethyl-5alpha-cholesta-8,14,24-trien-3beta-ol. Lanosterol + 3 [Reduced NADPH---hemoprotein reductase] + 3 Oxygen <=> 4,4-Dimethyl-5alpha-cholesta-8,14,24-trien-3beta-ol + Formate + 3 [Oxidized NADPH---hemoprotein reductase] + 4 H2O (R05640, EC 1.14.14.154). Catalysed by sterol 14alpha-demethylase: 102945327.
(6) 4,4-Dimethyl-5alpha-cholesta-8,14,24-trien-3beta-ol <=> 14-Demethyllanosterol. 14-Demethyllanosterol + NADP+ <=> 4,4-Dimethyl-5alpha-cholesta-8,14,24-trien-3beta-ol + NADPH + H+ (R05639, EC 1.3.1.70). Catalysed by Delta14-sterol reductase: TM7SF2 (102941821); Delta14-sterol reductase (lamin-B receptor): LBR (102935118).
(7) 14-Demethyllanosterol <=> 4alpha-Methylzymosterol-4-carboxylate. 14-Demethyllanosterol + 6 Ferrocytochrome b5 + 3 Oxygen + 6 H+ <=> 4alpha-Methylzymosterol-4-carboxylate + 6 Ferricytochrome b5 + 4 H2O (R07509, EC 1.14.18.9). Catalysed by methylsterol monooxygenase: MSMO1 (102930070).
(8) 4alpha-Methylzymosterol-4-carboxylate <=> 3-Keto-4-methylzymosterol. 4alpha-Methylzymosterol-4-carboxylate + NADP+ <=> 3-Keto-4-methylzymosterol + NADPH + H+ + CO2 (R07494, EC 1.1.1.170). Catalysed by sterol-4alpha-carboxylate 3-dehydrogenase (decarboxylating): ZNF185 (102942264), NSDHL (102945577).
(9) 3-Keto-4-methylzymosterol <=> 4alpha-Methylzymosterol. 3-Keto-4-methylzymosterol + NADPH + H+ <=> 4alpha-Methylzymosterol + NADP+ (R07495, EC 1.1.1.270). Catalysed by 17beta-estradiol 17-dehydrogenase / 3beta-hydroxysteroid 3-dehydrogenase: HSD17B7 (102944731).
(10) 4alpha-Methylzymosterol <=> 4alpha-Carboxy-5alpha-cholesta-8,24-dien-3beta-ol. 4alpha-Methylzymosterol + 6 Ferrocytochrome b5 + 3 Oxygen + 6 H+ <=> 4alpha-Carboxy-5alpha-cholesta-8,24-dien-3beta-ol + 6 Ferricytochrome b5 + 4 H2O (R12403, EC 1.14.18.9). Catalysed by methylsterol monooxygenase: MSMO1.
(11) 4alpha-Carboxy-5alpha-cholesta-8,24-dien-3beta-ol <=> Zymosterone. 4alpha-Carboxy-5alpha-cholesta-8,24-dien-3beta-ol + NADP+ <=> Zymosterone + NADPH + H+ + CO2 (R12404, EC 1.1.1.170). Catalysed by sterol-4alpha-carboxylate 3-dehydrogenase (decarboxylating): ZNF185, NSDHL.
(12) Zymosterone <=> Zymosterol. Zymosterone + NADPH + H+ <=> Zymosterol + NADP+ (R12405, EC 1.1.1.270). Catalysed by 17beta-estradiol 17-dehydrogenase / 3beta-hydroxysteroid 3-dehydrogenase: HSD17B7.
(13) Zymosterol <=> 5alpha-Cholest-8-en-3beta-ol. Zymosterol + NADPH + H+ <=> 5alpha-Cholest-8-en-3beta-ol + NADP+ (R07498, EC 1.3.1.72). Catalysed by Delta24-sterol reductase: DHCR24 (102929398).
(14) 5alpha-Cholest-8-en-3beta-ol <=> Lathosterol. Lathosterol <=> 5alpha-Cholest-8-en-3beta-ol (R03353, EC 5.3.3.5). Catalysed by cholestenol Delta-isomerase: EBP (102935780).
(15) Lathosterol <=> 7-Dehydrocholesterol. Lathosterol + 2 Ferrocytochrome b5 + Oxygen + 2 H+ <=> 7-Dehydrocholesterol + 2 Ferricytochrome b5 + 2 H2O (R07215, EC 1.14.19.20). Catalysed by Delta7-sterol 5-desaturase: SC5D (102931181).
(16) 7-Dehydrocholesterol <=> Cholesterol. Cholesterol + NAD+ <=> 7-Dehydrocholesterol + NADH + H+ (R01451, EC 1.3.1.21). Catalysed by 7-dehydrocholesterol reductase: DHCR7 (102947477). Alternatively: Cholesterol + NADP+ <=> 7-Dehydrocholesterol + NADPH + H+ (R01456, EC 1.3.1.21). Catalysed by 7-dehydrocholesterol reductase: DHCR7.

[N-glycan precursor biosynthesis (module M00055, complete in this genome)]
(1) Dolichyl phosphate <=> N-Acetyl-D-glucosaminyldiphosphodolichol. UDP-N-acetyl-alpha-D-glucosamine + Dolichyl phosphate <=> UMP + N-Acetyl-D-glucosaminyldiphosphodolichol (R05969, EC 2.7.8.15). Catalysed by UDP-N-acetylglucosamine--dolichyl-phosphate N-acetylglucosaminephosphotransferase: DPAGT1 (102938846).
(2) N-Acetyl-D-glucosaminyldiphosphodolichol <=> N,N'-Chitobiosyldiphosphodolichol. UDP-N-acetyl-D-glucosamine + N-Acetyl-D-glucosaminyldiphosphodolichol <=> UDP + N,N'-Chitobiosyldiphosphodolichol (R05970, EC 2.4.1.141). Catalysed by beta-1,4-N-acetylglucosaminyltransferase: 102943936, 119567048; beta-1,4-N-acetylglucosaminyltransferase: ALG14 (102932605).
(3) N,N'-Chitobiosyldiphosphodolichol <=> (GlcNAc)2 (Man)1 (PP-Dol)1. GDP-D-mannose + N,N'-Chitobiosyldiphosphodolichol <=> GDP + G00003 (R05972, EC 2.4.1.142). Catalysed by beta-1,4-mannosyltransferase: ALG1 (102944470).
(4) (GlcNAc)2 (Man)1 (PP-Dol)1 <=> (GlcNAc)2 (Man)2 (PP-Dol)1. GDP-D-mannose + G00003 <=> GDP + G00004 (R05973, EC 2.4.1.132). Catalysed by alpha-1,3/alpha-1,6-mannosyltransferase: ALG2 (102940919).
(5) (GlcNAc)2 (Man)2 (PP-Dol)1 <=> (GlcNAc)2 (Man)3 (PP-Dol)1. GDP-D-mannose + G00004 <=> GDP + G00005 (R06238, EC 2.4.1.257). Catalysed by alpha-1,3/alpha-1,6-mannosyltransferase: ALG2.
(6) (GlcNAc)2 (Man)3 (PP-Dol)1 <=> (GlcNAc)2 (Man)4 (PP-Dol)1. G00005 + GDP-D-mannose <=> G10526 + GDP (R06127, EC 2.4.1.131). Catalysed by alpha-1,2-mannosyltransferase: ALG11 (102937670).
(7) (GlcNAc)2 (Man)4 (PP-Dol)1 <=> (GlcNAc)2 (Man)5 (PP-Dol)1. G10526 + GDP-D-mannose <=> G00006 + GDP (R06128, EC 2.4.1.131). Catalysed by alpha-1,2-mannosyltransferase: ALG11.
(8) (GlcNAc)2 (Man)5 (PP-Dol)1 <=> (GlcNAc)2 (Man)6 (PP-Dol)1. Dolichyl phosphate D-mannose + G00006 <=> Dolichyl phosphate + G10595 (R06258, EC 2.4.1.258). Catalysed by alpha-1,3-mannosyltransferase: ALG3 (102937300).
(9) (GlcNAc)2 (Man)6 (PP-Dol)1 <=> (GlcNAc)2 (Man)7 (PP-Dol)1. Dolichyl phosphate D-mannose + G10595 <=> Dolichyl phosphate + G10596 (R06259, EC 2.4.1.259). Catalysed by alpha-1,2-mannosyltransferase: ALG9 (102934700).
(10) (GlcNAc)2 (Man)7 (PP-Dol)1 <=> (GlcNAc)2 (Man)8 (PP-Dol)1. Dolichyl phosphate D-mannose + G10596 <=> Dolichyl phosphate + G10597 (R06260, EC 2.4.1.260). Catalysed by alpha-1,6-mannosyltransferase: ALG12 (102931282).
(11) (GlcNAc)2 (Man)8 (PP-Dol)1 <=> (GlcNAc)2 (Man)9 (PP-Dol)1. Dolichyl phosphate D-mannose + G10597 <=> Dolichyl phosphate + G00007 (R06261, EC 2.4.1.261). Catalysed by alpha-1,2-mannosyltransferase: ALG9.
(12) From the substrate of step 1: Dolichyl phosphate <=> Dolichyl beta-D-glucosyl phosphate. UDP-glucose + Dolichyl phosphate <=> UDP + Dolichyl beta-D-glucosyl phosphate (R01005, EC 2.4.1.117). Catalysed by dolichyl-phosphate beta-glucosyltransferase: ALG5 (102941300).
(13) Dolichyl beta-D-glucosyl phosphate + (GlcNAc)2 (Man)9 (PP-Dol)1 <=> (Glc)1 (GlcNAc)2 (Man)9 (PP-Dol)1. Dolichyl D-glucosyl phosphate + G00007 <=> Dolichyl phosphate + G10598 (R06262, EC 2.4.1.267). Catalysed by alpha-1,3-glucosyltransferase: ALG6 (102934394).
(14) (Glc)1 (GlcNAc)2 (Man)9 (PP-Dol)1 <=> (Glc)2 (GlcNAc)2 (Man)9 (PP-Dol)1. Dolichyl D-glucosyl phosphate + G10598 <=> Dolichyl phosphate + G10599 (R06263, EC 2.4.1.265). Catalysed by alpha-1,3-glucosyltransferase: ALG8 (102937209).
